Aminosugar metabolism in Staphylococcus aureus M0892
Subsystem of AGORA2 Staphylococcus aureus M0892, a genome-scale metabolic model of Staphylococcus aureus M0892, version 2.01. It holds 13 reactions and 16 genes.

reaction | equation | compartment | EC | gene rule | PMID
N-Acetylneuraminate lyase | N-acetylneuraminate → N-acetyl-D-mannosamine + Pyruvate | cytosol | 4.1.3.3 | B468_RS05370 | -
N-Acetyl-D-Mannosamine Kinase | N-acetyl-D-mannosamine + ATP → N-acetyl-D-mannosamine 6-phosphate(2-) + ADP + H+ | cytosol | 2.7.1.60 | B468_RS05375 | -
N-acetylmannosamine 6-phosphate epimerase | N-acetyl-D-mannosamine 6-phosphate(2-) ⇌ N-acetyl-D-glucosamine 6-phosphate(2-) | cytosol | 5.1.3.9 | B468_RS05385 | -
N-Acetylglucosamine-6-Phosphate Deacetylase | N-acetyl-D-glucosamine 6-phosphate(2-) + H2O → Acetate + D-Glucosamine 6-phosphate | cytosol | 3.5.1.25 | B468_RS07225 | -
Glucosamine-6-Phosphate Deaminase | D-Glucosamine 6-phosphate + H2O → D-Fructose 6-phosphate + Ammonium | cytosol | 3.5.99.6 | B468_RS06575 | -
Glutamine-Fructose-6-Phosphate Transaminase | D-Fructose 6-phosphate + L-glutamine → D-Glucosamine 6-phosphate + L-glutamate | cytosol | 2.6.1.16 | 1213732.3.2104.peg | -
UDP-N-acetyl-D-glucosamine 2-epimerase (Hydrolysis) | H2O + UDP-N-acetyl-alpha-D-glucosamine(2-) ⇌ N-acetyl-D-mannosamine + H+ + UDP | cytosol | 3.2.1.183, 5.1.3.14, 5.1.3.7 | B468_RS14450 or B468_RS04630 or B468_RS04585 | -
UDP-N-Acetylglucosamine Diphosphorylase | N-Acetyl-D-glucosamine 1-phosphate + H+ + UTP → Diphosphate + UDP-N-acetyl-alpha-D-glucosamine(2-) | cytosol | 2.7.7.23 | 1213732.3.425_5_4.peg | -
UDP-N-acetylglucosamine 2-epimerase | UDP-N-acetyl-alpha-D-glucosamine(2-) ⇌ UDP-N-acetyl-D-mannosamine | cytosol | 5.1.3.14 | B468_RS04585 or B468_RS04630 or B468_RS14450 | -
beta-1,4-N-acetylmannosaminyltransferase | UDP-N-acetyl-D-mannosamine + Undecaprenyl diphospho N-acetyl-glucosamine ⇌ N-Acetyl-beta-D-mannosaminyl-1,4-N-acetyl-D- glucosaminyldiphosphoundecaprenol + H+ + UDP | cytosol | 2.4.1.187 | B468_RS06900 | -
UDP-N-acetyl-D-mannosamine oxidoreductase | H2O + 2 NAD+ + UDP-N-acetyl-D-mannosamine → 3 H+ + 2 NADH + UDP-N-acetyl-D-mannosaminouronate | cytosol | 1.1.1.336 | B468_RS04625 | -
UDP-N-Acetylglucosamine 4-Epimerase | UDP-N-acetyl-alpha-D-glucosamine(2-) ⇌ UDP-N-acetyl-D-galactosamine(2-) | cytosol | 5.1.3.7 | B468_RS04445 or B468_RS04620 | -
UDP-N-acetylglucosamine 1-carboxyvinyltransferase (EC 2.5.1.7) | Phosphoenolpyruvate + UDP-N-acetyl-alpha-D-glucosamine(2-) ⇌ phosphate + UDP-N-acetyl-3-O-(1-carboxyvinyl)-D-glucosamine | cytosol | 2.5.1.7 | B468_RS14395 or B468_RS14515 | -